One subsystem of AGORA2 Escherichia coli PA24, a genome-scale metabolic model of Escherichia coli PA24, version 2.01: 24 reactions and 19 genes.

- chorismate + L-glutamine => 4-amino-4-deoxychorismate + L-glutamate in the cytosol. 4-amino-4-deoxychorismate synthase (EC 2.6.1.85), encoded by 1005499.3.2280_22.peg or 1005499.3.3991_21.peg. MetaNetX MNXR30623.
- 4-amino-4-deoxychorismate => 4-Aminobenzoate + H+ + Pyruvate in the cytosol. 4-aminobenzoate synthase (EC 4.1.3.38), encoded by 1005499.3.1432.peg. MetaNetX MNXR467.
- 2-Amino-4-hydroxy-6-hydroxymethyl-7,8-dihydropteridine + 4-Aminobenzoate => Dihydropteroate + H2O in the cytosol. dihydropteroate synthase (EC 2.5.1.15), encoded by ECPA24_RS06550. MetaNetX MNXR1587.
- ATP + Dihydropteroate + L-glutamate => ADP + 7,8-Dihydrofolate + H+ + phosphate in the cytosol. dihydrofolate synthase (EC 6.3.2.12), encoded by 1005499.3.2950_11_19.peg. MetaNetX MNXR32670.
- 7,8-Dihydrofolate + NADP+ <=> Folate + NADPH in the cytosol. dihydrofolate reductase (EC 1.5.1.3), encoded by ECPA24_RS14835 or ECPA24_RS24405. MetaNetX MNXR2269.
- 7,8-Dihydrofolate + H+ + NADPH <=> NADP+ + 5,6,7,8-Tetrahydrofolate in the cytosol. Dihydrofolate Reductase (EC 1.5.1.3), encoded by 1005499.3.111_12.peg. Rhea 15012; KEGG R00939; MetaNetX MNXR97401.
- ATP + L-glutamate + 5,6,7,8-Tetrahydrofolate => ADP + H+ + phosphate + Tetrahydrofolyl-[Glu](2) in the cytosol. TetrahydrofolateL-glutamate gamma-ligase (ADP-forming) (EC 6.3.2.17), encoded by 1005499.3.2950_11_19.peg. MetaNetX MNXR82872.
- 2-Amino-4-hydroxy-6-hydroxymethyl-7,8-dihydropteridine diphosphate + 4-Aminobenzoate => Dihydropteroate + Diphosphate in the cytosol. dihydropteroate synthase (EC 2.5.1.15), encoded by 1005499.3.3833.peg. MetaNetX MNXR69004.
- 10-Formyltetrahydrofolate + ATP + 4 L-glutamate => 10-formyltetrahydrofolate-[Glu](5) + ADP + 3 H2O + H+ + phosphate in the cytosol. Folylpolyglutamate Synthetase (10Fthf) (EC 6.3.2.17), encoded by ECPA24_RS10720 and ECPA24_RS10720. MetaNetX MNXR81305.
- 7,8-dihydroneopterin 3-triphosphate(4-) + 3 H2O => Dihydroneopterin + 2 H+ + 3 phosphate in the cytosol. alkaline phosphatase (Dihydroneopterin) (EC 3.1.3.1), encoded by ECPA24_RS22685. MetaNetX MNXR603.
- Dihydroneopterin => 2-Amino-4-hydroxy-6-hydroxymethyl-7,8-dihydropteridine + glycolaldehyde in the cytosol. dihydroneopterin aldolase (EC 4.1.2.25), encoded by 1005499.3.3698_7.peg. MetaNetX MNXR1567.
- 2-Amino-4-hydroxy-6-hydroxymethyl-7,8-dihydropteridine + ATP => 2-Amino-4-hydroxy-6-hydroxymethyl-7,8-dihydropteridine diphosphate + AMP + H+ in the cytosol. 2-amino-4-hydroxy-6-hydroxymethyldihydropteridine diphosphokinase (EC 2.7.6.3), encoded by 1005499.3.206.peg. MetaNetX MNXR55638.
- meso-2,6-Diaminoheptanedioate + H2O + NADP+ <=> H+ + L-2-Amino-6-oxopimelate + NADPH + Ammonium in the cytosol. Meso-diaminopimelate D-dehydrogenase (EC 1.4.1.16), encoded by 1005499.3.3458.peg. MetaNetX MNXR93769.
- 7,8-dihydroneopterin 3-triphosphate(4-) + H2O => Dihydroneopterin monophosphate + H+ + Diphosphate in the cytosol. Dihydroneopterin triphosphate pyrophosphatase (EC 3.6.1.-), no gene assigned. MetaNetX MNXR1717.
- Dihydroneopterin monophosphate + H2O => Dihydroneopterin + phosphate in the cytosol. Dihydroneopterin monophosphate dephosphorylase (EC 3.6.1.-), no gene assigned. MetaNetX MNXR1716.
- 5-formyltetrahydrofolate(2-) + ATP => ADP + 5,10-Methenyltetrahydrofolate + phosphate in the cytosol. 5-Formethyltetrahydrofolate Cyclo-Ligase (EC 6.3.3.2), encoded by ECPA24_RS07945. Rhea 10491; KEGG R02301; MetaNetX MNXR99668.
- H2O + 5,10-Methenyltetrahydrofolate <=> 10-Formyltetrahydrofolate + H+ in the cytosol. Methenyltetrahydrofolate Cyclohydrolase (EC 3.5.4.9), encoded by ECPA24_RS21910 and ECPA24_RS21910. Rhea 23703; KEGG R01655; MetaNetX MNXR101748.
- 10-Formyltetrahydrofolate + H2O => Formate + H+ + 5,6,7,8-Tetrahydrofolate in the cytosol. formyltetrahydrofolate deformylase (EC 3.5.1.10), encoded by ECPA24_RS17095. MetaNetX MNXR2317.
- 5,10-Methylenetetrahydrofolate + NADP+ <=> 5,10-Methenyltetrahydrofolate + NADPH in the cytosol. Methylenetetrahydrofolate Dehydrogenase (NADP) (EC 1.5.1.5), encoded by ECPA24_RS21910 and ECPA24_RS21910. Rhea 22815; KEGG R01220; MetaNetX MNXR101749.
- 5-Methyltetrahydrofolate + NADP+ <=> 2 H+ + 5,10-Methylenetetrahydrofolate + NADPH in the cytosol. methylenetetrahydrofolate reductase NADPH2 (EC 1.5.1.20), encoded by ECPA24_RS02575. MetaNetX MNXR3645.
- GTP + H2O => Formamidopyrimidine nucleoside triphosphate in the cytosol. GTP 7, 8-8, 9-Dihydrolase (EC 3.5.4.16), encoded by ECPA24_RS11485. MetaNetX MNXR2834.
- Formamidopyrimidine nucleoside triphosphate + H2O => 2,5-Diaminopyrimidine nucleoside triphosphate + Formate + H+ in the cytosol. Formamidopyrimidine Nucleoside Triphosphate 7, 8-8, 9-Dihydrolase (EC 3.5.4.16), encoded by ECPA24_RS11485. MetaNetX MNXR85297.
- 2,5-Diaminopyrimidine nucleoside triphosphate => 2,5-Diamino-6-(5-triphosphoryl-3,4-trihydroxy-2-oxopentyl)- amino-4-oxopyrimidine in the cytosol. GTP 7, 8-8, 9-Dihydrolase (EC 3.5.4.16), encoded by ECPA24_RS11485. MetaNetX MNXR74388.
- 7,8-dihydroneopterin 3-triphosphate(4-) + H2O => 2,5-Diamino-6-(5-triphosphoryl-3,4-trihydroxy-2-oxopentyl)- amino-4-oxopyrimidine in the cytosol. 2-Amino-4-Hydroxy-6- (Erythro-1, 2, 3-Trihydroxypropyl) Dihydropteridine Triphosphate 7, 8-8, 9-Dihydrolase (EC 3.5.4.16), encoded by ECPA24_RS11485. MetaNetX MNXR74304.

Subsystem: Folate metabolism